Cardiolipin Biosynthesis CL(8:0/20:0/20:0/21:0) (SMP0245859)

Organism: Homo sapiens
Category: Metabolite Pathway / Metabolic

Reactions among these elements:
1. Dihydroxyacetone phosphate + NADH => Glycerol 3-phosphate + NAD; enzyme: Glycerol-3-phosphate dehydrogenase [NAD(+)], cytoplasmic (GPD1)
2. Octanoyl-CoA + Glycerol 3-phosphate => Coenzyme A + LysoPA(8:0/0:0); enzyme: Glycerol-3-phosphate acyltransferase (GPAM)

Proteins:
Glycerol-3-phosphate dehydrogenase [NAD(+)], cytoplasmic (GPD1, P21695); 1-Acyl-sn-glycerol-3-phosphate acyltransferase epsilon (AGPAT5, Q9NUQ2); Phosphatidate cytidylyltransferase 2 (CDS2, O95674); CDP-diacylglycerol--glycerol-3-phosphate 3-phosphatidyltransferase, mitochondrial (PGS1, Q32NB8); Phosphatidylglycerophosphatase and protein-tyrosine phosphatase 1 (PTPMT1, Q8WUK0); Cardiolipin synthase (CRLS1, Q9UJA2); Glycerol-3-phosphate acyltransferase

Genes in the diagram:
GPAM

Metabolites:
Coenzyme A; Cytidine monophosphate; Cytidine triphosphate; Dihydroxyacetone phosphate; Eicosanoyl-CoA; Glycerol 3-phosphate; Hydrogen Ion; LysoPA(8:0/0:0); NAD; NADH; Octanoyl-CoA; PA(8:0/20:0); PG(16:0/16:0); Phosphate; Pyrophosphate; Water

Summary:
Cardiolipin (CL) is an important component of the inner mitochondrial membrane where it constitutes about 20% of the total lipid composition. It is essential for the optimal function of numerous enzymes that are involved in mitochondrial energy metabolism (Wikipedia). Cardiolipin biosynthesis occurs mainly in the mitochondria, but there also exists an alternative synthesis route for CDP-diacylglycerol that takes place in the endoplasmic reticulum. This second route may supplement this pathway. All membrane-localized enzymes are coloured dark green in the image. First, dihydroxyacetone phosphate (or glycerone phosphate) from glycolysis is used by the cytosolic enzyme glycerol-3-phosphate dehydrogenase [NAD(+)] to synthesize sn-glycerol 3-phosphate. Second, the mitochondrial outer membrane enzyme glycerol-3-phosphate acyltransferase esterifies an acyl-group to the sn-1 position of sn-glycerol 3-phosphate to form 1-acyl-sn-glycerol 3-phosphate (lysophosphatidic acid or LPA). Third, the enzyme 1-acyl-sn-glycerol-3-phosphate acyltransferase converts LPA into phosphatidic acid (PA or 1,2-diacyl-sn-glycerol 3-phosphate) by esterifying an acyl-group to the sn-2 position of the glycerol backbone. PA is then transferred to the inner mitochondrial membrane to continue cardiolipin synthesis. Fourth, magnesium-dependent phosphatidate cytidylyltransferase catalyzes the conversion of PA into CDP-diacylglycerol. Fifth, CDP-diacylglycerol--glycerol-3-phosphate 3-phosphatidyltransferase synthesizes phosphatidylglycerophosphate (PGP). Sixth, phosphatidylglycerophosphatase and protein-tyrosine phosphatase dephosphorylates PGP to form phosphatidylglycerol (PG). Last, cardiolipin synthase catalyzes the synthesis of cardiolipin by transferring a phosphatidyl group from a second CDP-diacylglycerol to PG. It requires a divalent metal cation cofactor.

References:
PMID 16678169, PMID 21173190, PMID 22409430, PMID 18238778, PMID 16460752, PMID 24549054, PMID 7772607, PMID 14702039, PMID 17974005